AGORA2 Campylobacter coli 2548: Phenylpropanoid biosynthesis
Organism: Campylobacter coli 2548
4 reactions and 2 genes.

1. Coniferyl aldehyde:NADP oxidoreductase
   Coniferaldehyde + H2O + NADP+ <-> Ferulate + 2 H+ + NADPH  (cytosol)
   Genes: CCO105_RS03200 or hemA [WP_002780882.1]

2. Coniferyl aldehyde:NAD oxidoreductase
   Coniferaldehyde + H2O + NAD+ <-> Ferulate + 2 H+ + NADH  (cytosol)
   Genes: hemA [WP_002780882.1] or CCO105_RS03200

3. sinapoyl aldehyde:NADP oxidoreductase
   H2O + NADP+ + Sinapaldehyde <-> 2 H+ + NADPH + Sinapate  (cytosol)
   Genes: hemA [WP_002780882.1] or CCO105_RS03200

4. sinapoyl aldehyde:NAD oxidoreductase
   H2O + NAD+ + Sinapaldehyde <-> 2 H+ + NADH + Sinapate  (cytosol)
   Genes: hemA [WP_002780882.1] or CCO105_RS03200